One subsystem of SRR9274929.asm1 (Gibbons-Lab/2021_microbiome_course_data), a genome-scale metabolic model of an organism or community that the file does not name: 7 reactions and 13 genes.
The model file names no subsystems; reactions are grouped by the subsystem or pathway that their identifiers have in BiGG, VMH, KEGG or MetaCyc, so a group may be only a fragment of its pathway.

1. Alanine racemase, EC 5.1.1.1
   L-Alanine <-> D-Alanine  (cytosol)
   Genes: k141_1038_4 or k141_1811_178

2. L-alanine transaminase, EC 2.6.1.2
   2-Oxoglutarate + L-Alanine <-> L-Glutamate + Pyruvate  (cytosol)
   Genes: k141_1512_66 or k141_2522_87 or k141_692_51 or k141_917_5

3. Aspartate transaminase, EC 2.6.1.1
   2-Oxoglutarate + L-Aspartate <-> L-Glutamate + Oxaloacetate  (cytosol)
   Genes: k141_1025_65 or k141_1257_14 or k141_1512_66 or k141_692_51 or k141_917_5

4. L-asparaginase, EC 3.5.1.1, 3.5.1.38, 3.5.5.4
   L-Asparagine + H2O -> L-Aspartate + Ammonium  (cytosol)
   Genes: k141_571_1 or k141_603_6

5. Asparagine synthase (glutamine-hydrolysing), EC 6.3.5.4
   L-Aspartate + ATP + L-Glutamine + H2O -> AMP + L-Asparagine + L-Glutamate + H+ + Diphosphate  (cytosol)
   Genes: k141_571_1

6. L-aspartate oxidase, EC 1.4.3.16, 1.4.3.2
   L-Aspartate + H2O + O2 -> Hydrogen peroxide + Ammonium + Oxaloacetate  (cytosol)
   Genes: k141_1413_52

7. L-aspartase, EC 4.3.1.1
   L-Aspartate -> Fumarate + Ammonium  (cytosol)
   Genes: k141_1811_92 or k141_818_2

Genes: k141_1038_4, k141_1811_178, k141_1512_66, k141_2522_87, k141_692_51, k141_917_5, k141_571_1, k141_603_6, k141_1413_52, k141_1811_92, k141_818_2, k141_1025_65, k141_1257_14

Subsystem: Alanine and Aspartate Metabolism